One subsystem of Path2Models BMID000000141445, a genome-scale metabolic model of Rhodobacter sphaeroides (strain ATCC 17029 / ATH 2.4.9): 15 reactions and 18 genes.
The model assigns no subsystems; reactions are grouped by the KEGG pathway of their KEGG reaction, so a group may be only a fragment of its pathway. Arrows are two-way because the pipeline did not curate directions.

1. butanoyl-CoA:acetyl-CoA C-butanoyltransferase, EC 2.3.1.155, 2.3.1.16, 2.3.1.9
   CoA + 3-oxohexanoyl-CoA ⇌ acetyl-CoA(4-) + butanoyl-CoA  (intracellular)
   Genes: Rsph17029_0022 or Rsph17029_0872 or Rsph17029_2401 or Rsph17029_3179 or Rsph17029_3921

2. (S)-hydroxyhexanoyl-CoA:NAD+ oxidoreductase, EC 1.1.1.211, 1.1.1.35
   H(+) + NADH(2-) + 3-oxohexanoyl-CoA ⇌ (S)-3-hydroxyhexanoyl-CoA + NAD(+)  (intracellular)
   Genes: Rsph17029_0871 or Rsph17029_3178

3. (S)-Hydroxyhexanoyl-CoA hydro-lyase, EC 4.2.1.-, 4.2.1.17, 4.2.1.74
   H2O + trans-hex-2-enoyl-CoA ⇌ (S)-3-hydroxyhexanoyl-CoA  (intracellular)
   Genes: Rsph17029_0871

4. (S)-hydroxyoctanoyl-CoA:NAD+ oxidoreductase, EC 1.1.1.211, 1.1.1.35
   H(+) + NADH(2-) + 3-oxooctanoyl-CoA ⇌ (S)-3-hydroxyoctanoyl-CoA + NAD(+)  (intracellular)
   Genes: Rsph17029_0871 or Rsph17029_3178

5. (S)-Hydroxyoctanoyl-CoA hydro-lyase, EC 4.2.1.17, 4.2.1.74
   H2O + trans-oct-2-enoyl-CoA ⇌ (S)-3-hydroxyoctanoyl-CoA  (intracellular)
   Genes: Rsph17029_0871

6. (S)-hydroxydecanoyl-CoA:NAD+ oxidoreductase, EC 1.1.1.211, 1.1.1.35
   H(+) + NADH(2-) + 3-oxodecanoyl-CoA ⇌ (S)-3-hydroxydecanoyl-CoA + NAD(+)  (intracellular)
   Genes: Rsph17029_0871 or Rsph17029_3178

7. (S)-Hydroxydecanoyl-CoA hydro-lyase, EC 4.2.1.17, 4.2.1.74
   H2O + trans-dec-2-enoyl-CoA ⇌ (S)-3-hydroxydecanoyl-CoA  (intracellular)
   Genes: Rsph17029_0871 or MetaCyc_GHC8_3583_MONOMER or MetaCyc_GHC8_3617_MONOMER or MetaCyc_GHC8_3618_MONOMER or MetaCyc_GHC8_3694_MONOMER or MetaCyc_GHC8_9_MONOMER or MetaCyc_GHC8_1313_MONOMER or MetaCyc_GHC8_1818_MONOMER or MetaCyc_GHC8_2612_MONOMER

8. (S)-3-hydroxydodecanoyl-CoA:NAD+ oxidoreductase, EC 1.1.1.211, 1.1.1.35
   H(+) + NADH(2-) + 3-oxolauroyl-CoA ⇌ (S)-3-hydroxylauroyl-CoA + NAD(+)  (intracellular)
   Genes: Rsph17029_0871 or Rsph17029_3178

9. (S)-3-Hydroxydodecanoyl-CoA hydro-lyase, EC 4.2.1.17, 4.2.1.74
   H2O + trans-dodec-2-enoyl-CoA(4-) ⇌ (S)-3-hydroxylauroyl-CoA  (intracellular)
   Genes: Rsph17029_0871

10. (S)-3-Hydroxytetradecanoyl-CoA:NAD+ oxidoreductase, EC 1.1.1.211, 1.1.1.35
   H(+) + NADH(2-) + 3-oxotetradecanoyl-CoA ⇌ (S)-3-hydroxytetradecanoyl-CoA + NAD(+)  (intracellular)
   Genes: Rsph17029_0871 or Rsph17029_3178

11. (S)-3-Hydroxytetradecanoyl-CoA hydro-lyase, EC 4.2.1.17, 4.2.1.74
   H2O + trans-tetradec-2-enoyl-CoA ⇌ (S)-3-hydroxytetradecanoyl-CoA  (intracellular)
   Genes: Rsph17029_0871

12. (S)-3-Hydroxyhexadecanoyl-CoA:NAD+ oxidoreductase, EC 1.1.1.211, 1.1.1.35
   H(+) + NADH(2-) + 3-oxopalmitoyl-CoA(4-) ⇌ NAD(+) + (S)-3-hydroxypalmitoyl-CoA  (intracellular)
   Genes: Rsph17029_0871 or Rsph17029_3178

13. (S)-3-Hydroxyhexadecanoyl-CoA hydro-lyase, EC 4.2.1.17, 4.2.1.74
   H2O + (E)-hexadec-2-enoyl-CoA ⇌ (S)-3-hydroxypalmitoyl-CoA  (intracellular)
   Genes: Rsph17029_0871

14. Palmitoyl-CoA hydrolase, EC 3.1.2.2, 3.1.2.22
   H2O + palmitoyl-CoA ⇌ H(+) + palmitate + CoA  (intracellular)
   Genes: Rsph17029_3286 or Rsph17029_0954

15. acyl-CoA:NADP+ 2-oxidoreductase, EC 1.3.1.37, 1.3.1.38, 1.3.1.8, 1.3.1.93
   H(+) + trans-2,3-didehydroacyl-CoA + NADPH ⇌ acyl-CoA + NADP(+)  (intracellular)
   Genes: MetaCyc_GHC8_2661_MONOMER

Genes: Rsph17029_0022, Rsph17029_0872, Rsph17029_2401, Rsph17029_3179, Rsph17029_3921, Rsph17029_0871, Rsph17029_3178, MetaCyc_GHC8_3583_MONOMER, MetaCyc_GHC8_3617_MONOMER, MetaCyc_GHC8_3618_MONOMER, MetaCyc_GHC8_3694_MONOMER, MetaCyc_GHC8_9_MONOMER, MetaCyc_GHC8_1313_MONOMER, MetaCyc_GHC8_1818_MONOMER, MetaCyc_GHC8_2612_MONOMER, Rsph17029_3286, Rsph17029_0954, MetaCyc_GHC8_2661_MONOMER

Subsystem: Fatty acid elongation